PC (cumbof/muODE): glycogen biosynthesis I (from ADP-D-Glucose)
Organism: an organism or community that the file does not name
7 reactions and 2 genes.

1. alpha-D-Glucose 1-phosphate 1,6-phosphomutase (rxn00704_c0), EC 5.4.2.2
   Glucose-1-phosphate <=> D-glucose-6-phosphate  (cytosol)
   Genes: CP102288_1_566

2. D-Ribose 1,5-phosphomutase (rxn00778_c0), EC 5.4.2.2
   Ribose 1-phosphate <=> ribose-5-phosphate  (cytosol)
   Genes: CP102288_1_566

3. alpha-D-Hexose 1-phosphate 1,6-phosphomutase (rxn02379_c0), EC 5.4.2.2
   alpha-D-Hexose 1-phosphate <=> alpha-D-Hexose 6-phosphate  (cytosol)
   Genes: CP102288_1_566

4. 1,4-alpha-glucan branching enzyme (glycogen -> bglycogen) (rxn08605_c0), EC 2.4.1.18
   branching glycogen => Glycogen  (cytosol)
   Genes: CP102288_1_1038

5. 1,4-alpha-glucan branching enzyme (rxn09399_c0), EC 2.4.1.18
   Amylose <=> Glycogen  (cytosol)
   Genes: CP102288_1_1038

6. alpha-D-glucose 1,6-phosphomutase (rxn12204_c0), EC 5.4.2.2
   Glucose-1-phosphate <=> beta-D-Glucose 6-phosphate  (cytosol)
   Genes: CP102288_1_566

7. D-Ribose 1,5-phosphomutase (rxn15115_c0), EC 5.4.2.2
   Ribose 1-phosphate <=> alpha-D-Ribose 5-phosphate  (cytosol)
   Genes: CP102288_1_566